One subsystem of minNW_allOutput (diCenzo-GC/Tn-Core), a genome-scale metabolic model of an organism or community that the file does not name: 5 reactions and 17 genes.
The model file names no subsystems; reactions are grouped by the subsystem or pathway that their identifiers have in BiGG, VMH, KEGG or MetaCyc, so a group may be only a fragment of its pathway.

reaction | equation | compartment | EC | gene rule | PMID
Glycerol:NAD+ oxidoreductase | NAD + Glycerol <-> H+ + NADH + Glycerone | cytosol | 1.1.1.6 | smc02038 | -
ATP:glycerone phosphotransferase | ATP + Glycerone <-> ADP + Glycerone-phosphate | cytosol | 2.7.1.29 | smb20767 or (smb20307 or smb20313) or (smb20314 or smb20312) | -
Glycerol:NAD+ oxidoreductase | NAD + Glycerol <-> H+ + NADH + D-Glyceraldehyde | cytosol | 1.1.1.-, 1.1.1.1, 1.1.1.21 | smc00105 or smc00680 or smc01816 or smc03929 or sma1296 or smc04270 or sma0263 or smc01582 | -
D-Glyceraldehyde:NAD+ oxidoreductase | H2O + NAD + D-Glyceraldehyde -> 2 H+ + NADH + Glycerate | cytosol | 1.2.1.3 | sma0796 or sma0220 | -
ATP:glycerol 3-phosphotransferase | ATP + Glycerol <-> ADP + Glycerol-3-phosphate | cytosol | 2.7.1.30 | smb21009 | -

Subsystem: Glycerolipid metabolism